One subsystem of GCA_000024265.1 (dienerlab/2026_strain_course), a genome-scale metabolic model of an organism or community that the file does not name: 8 reactions and 3 genes.

1. 4-hydroxybenzaldehyde:NAD+ oxidoreductase, EC 1.2.1.28
   H2O + NAD + p-Hydroxybenzaldehyde ⇌ 2 H+ + NADH + 4-Hydroxybenzoate  (cytosol)
   Genes: CP001726_1_2473

2. Benzaldehyde:NAD+ oxidoreductase, EC 1.2.1.29
   H2O + NAD + Benzaldehyde ⇌ 2 H+ + NADH + Benzoate  (cytosol)
   Genes: CP001726_1_1834 or CP001726_1_2473

3. Phenylethylalcohol:NAD+ oxidoreductase, EC 1.1.1.1
   NAD + 2-phenylethanol ⇌ H+ + NADH + alpha-Tolualdehyde  (cytosol)
   Genes: CP001726_1_2472

4. 4-Hydroxyphenylethanol:NAD+ oxidoreductase, EC 1.1.1.1
   NAD + Tyrosol ⇌ H+ + NADH + 4-Hydroxyphenylacetaldehyde  (cytosol)
   Genes: CP001726_1_2472

5. p-Methylbenzaldehyde:NADP+ oxidoreductase, EC 1.2.1.7
   H2O + NADP + p-Tolualdehyde ⇌ 2 H+ + NADPH + Toluate  (cytosol)
   Genes: CP001726_1_2473

6. rxn03934, EC 1.2.1.7
   H2O + NADP + o-Tolualdehyde ⇌ 2 H+ + NADPH + o-Toluate  (cytosol)
   Genes: CP001726_1_2473

7. rxn03935, EC 1.2.1.7
   H2O + NADP + m-Tolualdehyde ⇌ 2 H+ + NADPH + m-toluate  (cytosol)
   Genes: CP001726_1_2473

8. 3-hydroxybenzaldehyde:NAD+ oxidoreductase, EC 1.2.1.28
   H2O + NAD + 3-Hydroxybenzaldehyde ⇌ 2 H+ + NADH + 3-Hydroxybenzoate  (cytosol)
   Genes: CP001726_1_2473

Genes: CP001726_1_2473, CP001726_1_1834, CP001726_1_2472

Subsystem: 3-chlorotoluene degradation II